SRR9205836.asm1 (Gibbons-Lab/2021_microbiome_course_data), a genome-scale metabolic model of an organism or community that the file does not name: subsystems with one or two reactions
The model file names no subsystems; reactions are grouped by the subsystem or pathway that their identifiers have in BiGG, VMH, KEGG or MetaCyc, so a group may be only a fragment of its pathway.

1 2 Propanediol Catabolism
1. R Propane 1 2 diol dehydratase
   (R)-Propane-1,2-diol -> H2O + Propanal  (cytosol)

Alternate Carbon
1. 1,3-propanediol dehydrogenase
   H+ + L-Lactaldehyde + NADPH <-> 1,3-Propanediol + NADP+  (cytosol)
   Genes: k141_8_82

Pantothenate and CoA biosynthesis
1. 2-dehydropantoate formaldehyde-lyase (3-methyl-2-oxobutanoate-forming), EC 2.1.2.11, 4.1.2.12
   2-Dehydropantoate <-> 3-Methyl-2-oxobutanoate + Formaldehyde  (cytosol)
   Genes: k141_41_460
2. Pantoate---beta-alanine ligase, EC 6.3.2.1
   Beta-Alanine + ATP + (R)-Pantoate -> AMP + H+ + (R)-Pantothenate + Diphosphate  (cytosol)
   Genes: k141_53_100

Ubiquinone and other terpenoid-quinone biosynthesis
1. 2 succinyl 6 hydroxy 2 4 cyclohexadiene 1 carboxylate synthase, EC 2.2.1.9, 2.5.1.64, 4.1.1.71, 4.1.3.-, 4.2.99.20
   2-Oxoglutarate + H+ + Isochorismate <-> 2-Succinyl-6-hydroxy-2,4-cyclohexadiene-1-carboxylate + CO2 + Pyruvate  (cytosol)
   Genes: k141_9_138
2. R05611
   All-trans-Heptaprenyl diphosphate + Isopentenyl diphosphate -> All-trans-Octaprenyl diphosphate + Diphosphate  (cytosol)
   Genes: k141_10_17

Pentose and glucuronate interconversions
1. Alpha-N-arabinofuranosidase
   Alpha-L-Arabinan (3 subunits) + 2 H2O -> 3 L-Arabinose  (extracellular space)
   Genes: k141_18_139
2. Arabinose reductase, EC 1.1.1.2, 1.1.1.21
   L-Arabinose + H+ + NADPH -> L Arabinitol + NADP+  (cytosol)
   Genes: k141_41_372 or k141_44_607 or k141_52_21

Amino acid metabolism: Valine, Leucine and Isoleucine biosynthesis
1. Acetolactate synthase (step 2)
   2-(alpha-Hydroxyethyl)thiamine diphosphate + Pyruvate -> (S)-2-Acetolactate + Thiamine diphosphate  (cytosol)
   Genes: k141_27_69 or k141_60_295

Alternate Carbon, Butanediol Metabolism
1. Acetoin dehydrogenase
   R Acetoin + CoA + NAD+ -> Acetaldehyde + Acetyl-CoA + H+ + NADH  (cytosol)
   Genes: k141_27_66 and k141_27_69

Vitamins & Cofactor Biosynthesis
1. MNXR85327, EC 3.5.1.90
   Adenosyl cobinamide + H2O <-> Adenosyl-cobyric acid + 1-Aminopropan-2-ol  (cytosol)
   Genes: k141_52_6

aminophosphonate metabolism
1. 2 aminoethylphosphonate pyruvate transaminase, EC 2.6.1.37
   2-Aminoethylphosphonate + Pyruvate -> Phosphonoacetaldehyde + L-Alanine + H+  (cytosol)
   Genes: k141_60_231 or (k141_41_29 and k141_60_231)
2. Phosphonoacetaldehyde hydrolase, EC 3.11.1.1
   Phosphonoacetaldehyde + H2O -> Acetaldehyde + Phosphate  (cytosol)
   Genes: k141_60_231 or k141_60_232 or k141_60_345

Phosphonate and phosphinate metabolism
1. 2 aminoethylphosphonate pyruvate transaminase
   2-Aminoethylphosphonate + Pyruvate <-> L-Alanine + Phosphonoacetaldehyde + H+  (cytosol)
   Genes: k141_60_231
2. Phosphonoacetaldehyde hydrolase
   H2O + Phosphonoacetaldehyde -> Acetaldehyde + Phosphate  (cytosol)
   Genes: k141_60_232

Coenzymes and prosthetic groups
1. 4 amino 5 hydroxymethyl 2 methylpyrimidine synthetase
   5-amino-1-(5-phospho-D-ribosyl)imidazole + H2O -> 4-Amino-5-hydroxymethyl-2-methylpyrimidine + Glycolaldehyde + 0.5 O2 + Phosphate  (cytosol)
   Genes: k141_8_192
2. Biotin synthase, EC 2.8.1.6
   Dethiobiotin + 2 Sulfur -> Biotin + Hydrogen sulfide  (cytosol)
   Genes: k141_27_52

Amino acid metabolism: Cysteine and Methionine metabolism
1. O-aceytlhomoserine thiol lyase
   O Acetyl L homoserine + Hydrogen sulfide -> Acetate + L-Homocysteine + H+  (cytosol)
   Genes: k141_9_103

Purine metabolism (De novo)
1. Phosphoribosylaminoimidazole carboxylase  ATP dependent
   5-amino-1-(5-phospho-D-ribosyl)imidazole + ATP + CO2 + H2O -> 5-amino-1-(5-phospho-D-ribosyl)imidazole-4-carboxylate + ADP + 2 H+ + Phosphate  (cytosol)
   Genes: k141_33_30
2. Phosphoribosylamine---glycine ligase, EC 6.3.4.13
   ATP + Glycine + 5-Phospho-beta-D-ribosylamine <-> ADP + N1-(5-Phospho-D-ribosyl)glycinamide + H+ + Phosphate  (cytosol)
   Genes: k141_10_25

IMP Biosynthesis
1. Phosphoribosylaminoimidazole carboxylase, EC 4.1.1.21
   5-amino-1-(5-phospho-D-ribosyl)imidazole + CO2 <-> 5-amino-1-(5-phospho-D-ribosyl)imidazole-4-carboxylate + H+  (cytosol)
   Genes: k141_33_30 or (k141_33_30 and k141_41_467)

Glycerolipid metabolism
1. Alcohol dehydrogenase  glycerol  NADP, EC 1.1.1.2, 1.1.1.21, 1.1.1.372, 1.1.1.72
   D-Glyceraldehyde + H+ + NADPH <-> Glycerol + NADP+  (cytosol)
   Genes: k141_41_372 or k141_41_392 or k141_44_607 or k141_44_91 or k141_52_21

Ubiquinone Biosynthesis
1. S-adenosylmethione:2-demthylmenaquinone methyltransferase (menaquinone 8)
   2-Demethylmenaquinone 8 + S-Adenosyl-L-methionine + H+ -> S-Adenosyl-L-homocysteine + Menaquinol 8  (cytosol)
   Genes: k141_44_684

beta-Alanine metabolism
1. Nalpha-(beta-alanyl)-L-histidine hydrolase IR
   L-Carnosine + H2O -> Beta-Alanine + L-Histidine  (cytosol)
   Genes: k141_18_317
2. B alanine pyruvate aminotransferase, EC 2.6.1.18
   Beta-Alanine + Pyruvate <-> L-Alanine + Malonate semialdehyde  (cytosol)
   Genes: k141_27_52

Sulfur metabolism
1. Adenosine 5'-phosphosulfate reductase;, EC 1.8.4.10
   Adenosine 5'-phosphosulfate + Reduced thioredoxin -> AMP + 2 H+ + Sulfite + Oxidized thioredoxin  (cytosol)
   Genes: k141_18_250 or k141_44_496
2. Metanesulfonate reductase  NADPH2, EC 1.8.2.2
   Methanethiol + 3 H2O + 3 NADP+ <-> 4 H+ + Methanesulfonate + 3 NADPH  (cytosol)

ARG transport
1. Arginine/ornithine antiporter
   L-Arginine [extracellular space] + Ornithine [cytosol] <-> L-Arginine [cytosol] + Ornithine [extracellular space]
   Genes: k141_44_462

Alanine, aspartate and glutamate metabolism
1. Aspartate 4-decarboxylase, EC 4.1.1.12
   L-Aspartate + H+ -> L-Alanine + CO2  (cytosol)
   Genes: k141_49_9

Cell Envelope Biosynthesis, Cellulose Metabolism
1. Beta glucosidase  periplasmic
   Cellobiose + H2O -> 2 D-Glucose  (periplasm)
   Genes: k141_33_39

Alternate Carbon and Nitrogen source, Nucleotide Metabolism
1. Beta ureidopropionase
   3-Ureidoisobutyrate + H2O + 2 H+ -> L-3-Amino-isobutanoate + CO2 + Ammonium  (cytosol)

ROS Detoxification
1. Catalase, EC 1.11.1.21, 1.11.1.6
   2 Hydrogen peroxide -> 2 H2O + O2  (cytosol)
   Genes: k141_9_200
2. Superoxide dismutase, EC 1.15.1.1
   2 H+ + 2 Superoxide anion -> Hydrogen peroxide + O2  (cytosol)
   Genes: k141_8_196

Other Amino Acid Metabolism
1. Choline dehydrogenase, EC 1.1.1.1
   Choline + NAD+ -> Betaine aldehyde + H+ + NADH  (cytosol)
   Genes: k141_44_91

Other function
1. Choline dehydrogenase  FAD dependent, EC 1.1.99.1
   Choline + FAD -> Betaine aldehyde + FADH2  (cytosol)
   Genes: k141_44_91

Alternate Carbon and Nitrogen source, Amines and Polyamines Metabolism
1. CHOLINE-SULFATASE-RXN, EC 3.1.6.6
   Choline sulfate + H2O -> Choline + H+ + Sulfate  (cytosol)
   Genes: k141_24_9

Alternate Carbon and Nitrogen source, D Amino acids Metabolism
1. D Amino acid dehydrogenase  D met
   FAD + H2O + D-Methionine -> 2-keto-4-methylthiobutyrate + FADH2 + Ammonium  (cytosol)

Pyrimidine Biosynthesis
1. Dihydoorotic acid dehydrogenase, EC 1.3.1.14
   NADH + Orotate + H+ -> (S)-Dihydroorotate + NAD+  (cytosol)
   Genes: k141_41_710

Alternate Carbon, Ascorbate and Aldarate Metabolism
1. 2 5 diketo D gluconate reductase
   2,5-diketo-D-gluconate + H+ + NADPH -> 2-Dehydro-D-gluconate + NADP+  (cytosol)

Methionine Salvage
1. Enolase-phosphatase E1, EC 3.1.3.77
   2,3-diketo-5-methylthio-1-phosphopentane + H2O -> 1,2-Dihydroxy-5-(methylthio)pent-1-en-3-one + Phosphate  (cytosol)

Energy Metabolism
1. Menaquinone:FAD oxidoreductase
   FADH2 + Menaquinone 8 -> FAD + Menaquinol 8  (cytosol)
   Genes: k141_43_27 or (k141_43_26 and k141_43_27)

Oxidoreduction of electron transfer metabolites
1. FNRR3
   Oxidized ferredoxin + Hydrogen -> Reduced ferredoxin + 2 H+  (cytosol)
   Genes: k141_60_400
2. Succinyl-coA reductase (NADPH), EC 1.2.1.76
   H+ + NADPH + Succinyl-CoA <-> CoA + NADP+ + Succinic semialdehyde  (cytosol)

Cholesterol metabolism
1. Farnesyltranstransferase, EC 2.5.1.29
   Farnesyl diphosphate + Isopentenyl diphosphate -> Geranylgeranyl diphosphate + Diphosphate  (cytosol)
   Genes: k141_10_17 or k141_44_316 or k141_60_278

Vitamin B12 and protoheme metabolism
1. GDOCBIK
   Adenosyl cobinamide + GTP <-> Adenosyl cobinamide phosphate + GDP + H+  (cytosol)
   Genes: k141_41_748

Glucan Metabolism
1. Glucan hydrolysis by beta-1,4- and beta-1,3 glucosidase
   Beta-1,3/1,4-glucan (Barley, n=4, Glc beta1->3,4 Glc) + 3 H2O -> 4 D-Glucose  (cytosol)
   Genes: k141_44_616 or k141_60_352
2. Glucan hydrolysis by beta-1,4- and beta-1,3 glucosidase
   Beta-1,3/1,4-glucan (Barley, n=6, Glc beta1->3,4 Glc) + 5 H2O -> 6 D-Glucose  (cytosol)
   Genes: k141_44_616 or k141_60_352

Putative Transporters
1. 4-aminobutyrate/glutamate antiport
   4-Aminobutanoate [cytosol] + L-Glutamate [extracellular space] <-> 4-Aminobutanoate [extracellular space] + L-Glutamate [cytosol]
   Genes: k141_44_335

Photorespiration/Glyoxylate Degredation
1. Gylcine dehydrogenase (deamidating)
   Glyoxylate + H+ + NADH + Ammonium -> Glycine + H2O + NAD+  (cytosol)
   Genes: k141_9_35

Calvin cycle/Pentose phosphate pathway
1. Glyoxalase I; Ni-dependent, EC 4.4.1.5
   (R)-S-Lactoylglutathione <-> Reduced glutathione + Methylglyoxal  (cytosol)
   Genes: k141_9_59
2. Phosphoketolase (fructose-6-phosphate utilizing)
   D-Fructose 6-phosphate + Phosphate -> Acetyl phosphate + D-Erythrose 4-phosphate + H2O  (cytosol)

Glutathione metabolism
1. Glutathione peroxidase, EC 1.11.1.9
   2 Reduced glutathione + Hydrogen peroxide -> Oxidized glutathione + 2 H2O  (extracellular space)
   Genes: k141_60_394
2. Glutathione peridoxase, EC 1.11.1.9
   2 Reduced glutathione + Hydrogen peroxide -> Oxidized glutathione + 2 H2O  (cytosol)
   Genes: k141_41_616 or k141_60_394 or k141_9_187

Nitrite metabolism
1. Hydroxylamine reductase, EC 1.7.1.10, 1.7.99.1
   2 H+ + Hydroxylamine + NADH <-> H2O + NAD+ + Ammonium  (cytosol)
   Genes: k141_41_446
2. NTRARz
   Nitrate + Reduced thioredoxin -> H2O + Nitrite + Oxidized thioredoxin  (cytosol)
   Genes: k141_41_616

Teichoic acid biosynthesis
1. Trans-hexaprenyltranstransferase, EC 2.5.1.-
   All trans Hexaprenyl diphosphate + Isopentenyl diphosphate -> All-trans-Heptaprenyl diphosphate + Diphosphate  (cytosol)
   Genes: k141_10_17

Sulfite metabolism
1. 3-Mercaptopyruvate:Cyanide Sulfurtransferase
   Mercaptopyruvate + Sulfite -> Pyruvate + Thiosulfate  (cytosol)

Citrate cycle (TCA cycle)
1. Isocitrate dehydrogenase (NAD), EC 1.1.1.286, 1.1.1.41
   Isocitrate + NAD+ <-> 2-Oxoglutarate + CO2 + NADH  (cytosol)
   Genes: k141_60_287

Stickland Reaction
1. Branched-chain-amino-acid transaminase
   (S)-3-Methyl-2-oxopentanoate + L-Glutamate <-> 2-Oxoglutarate + L-Isoleucine  (cytosol)
   Genes: k141_48_129
2. VOR2bE
   3-Methyl-2-oxobutanoate + CoA + Oxidized ferredoxin -> CO2 + Reduced ferredoxin + H+ + Isobutyryl-CoA  (cytosol)
   Genes: k141_27_85

Fatty acid elongation
1. B-ketoacyl synthetase (palmitate, n-C16:0), EC 2.3.1.41, 2.3.1.85
   Acetyl-CoA + 20 H+ + 7 Malonyl CoA + 14 NADPH -> 7 CO2 + 8 CoA + 6 H2O + Hexadecanoate (n-C16:0) + 14 NADP+  (cytosol)
   Genes: (k141_2_3 and k141_44_55) or (k141_37_17 and k141_41_607 and k141_44_55) or (k141_2_3 and k141_37_17 and k141_41_607 and k141_44_55 and k141_44_674)

Channel-type facilitator
1. Potassium transport out via proton antiport
   H+ [extracellular space] + Potassium [cytosol] -> H+ [cytosol] + Potassium [extracellular space]
   Genes: k141_44_634
2. Cation Diffusion Facilitator (Cdf) Tcdb:2.A.4.2.3
   Zinc [extracellular space] -> Zinc [cytosol]
   Genes: k141_12_56 or k141_44_122 or k141_60_120 or k141_9_181

Respiratory chain
1. LDH D1
   D-Lactate + Menaquinone 6 -> Menaquinol 6 + Pyruvate  (cytosol)
   Genes: k141_44_243
2. NDH 1
   3 H+ [cytosol] + Menaquinone 6 [cytosol] + NADPH [cytosol] -> 2 H+ [extracellular space] + Menaquinol 6 [cytosol] + NADP+ [cytosol]
   Genes: k141_44_632 and k141_44_633 and k141_44_634 and k141_44_638 and k141_44_640 and k141_44_641

Laminarine Metabolism
1. Laminaribiase
   H2O + Laminaribiose -> 2 D-Glucose  (cytosol)
   Genes: k141_44_616 or k141_60_352

Membrane Metabolism
1. MCBTS3
   ATP + (R)-3-Hydroxybutanoate + 2 L-Lysine + 2 NADP+ + 3.5 O2 + Octanoyl-CoA (n-C8:0CoA) + Salicylate + L-Serine -> ADP + Carboxymycobactin T (R=8 carbon, final carbon is carboxyl group) + CO2 + CoA + 5 H2O + 2 H+ + 2 NADPH + Phosphate  (cytosol)
   Genes: k141_18_353 and k141_18_82 and k141_41_607

Photosynthesis
1. Mehler reaction, EC 1.6.3.2
   H+ + NADPH + 0.5 O2 -> H2O + NADP+  (cytosol)
   Genes: k141_53_120

Cofactor and Prosthetic Group Biosynthesis, Terpenoid backbone biosynthesis
1. 2-C-methyl-D-erythritol 4-phosphate cytidylyltransferase
   2-C-methyl-D-erythritol 4-phosphate + CTP + H+ -> 4-(cytidine 5'-diphospho)-2-C-methyl-D-erythritol + Diphosphate  (cytosol)
   Genes: k141_51_34

Cell Wall/Membrane/Envelope Metabolism
1. Myo-inositol 1-phosphatase
   H2O + 1D-myo-Inositol 1-phosphate -> Myo-Inositol + Phosphate  (cytosol)
   Genes: k141_33_56
2. UDP-N-acetylglucosamine 1-carboxyvinyltransferase
   Phosphoenolpyruvate + UDP-N-acetyl-D-glucosamine -> Phosphate + UDP-N-acetyl-3-O-(1-carboxyvinyl)-D-glucosamine  (cytosol)
   Genes: k141_60_238

Inositol phosphate metabolism
1. Myo Inositol 1 phosphate synthase, EC 5.5.1.4
   D-Glucose 6-phosphate -> 1D-myo-Inositol 1-phosphate  (cytosol)
   Genes: k141_43_42

Cofactor biosynthesis: Folate biosynthesis
1. 5, 10 methylenetetrahydrofolate reductase NADPH, EC 1.5.1.20
   2 H+ + 5,10-Methylenetetrahydrofolate + NADPH -> 5-Methyltetrahydrofolate + NADP+  (cytosol)
   Genes: k141_18_275 or k141_37_41

Other
1. Ammomnium proton dissociation
   H+ + Ammonia <-> Ammonium  (cytosol)
   Genes: none (spontaneous)

Biomass and maintenance functions
1. Nucleoside-triphosphatase (ATP), EC 3.6.1.15, 3.6.1.3, 3.6.1.5, 3.6.1.8, 3.6.3.1, 3.6.3.10, 3.6.3.11, 3.6.3.12, 3.6.3.14, 3.6.3.15, 3.6.3.16, 3.6.3.17, 3.6.3.18, 3.6.3.19, 3.6.3.2, 3.6.3.20, 3.6.3.21, 3.6.3.22, 3.6.3.23, 3.6.3.24, 3.6.3.25, 3.6.3.26, 3.6.3.27, 3.6.3.28, 3.6.3.29, 3.6.3.3, 3.6.3.30, 3.6.3.31, 3.6.3.32, 3.6.3.33, 3.6.3.34, 3.6.3.35, 3.6.3.36, 3.6.3.37, 3.6.3.38, 3.6.3.39, 3.6.3.4, 3.6.3.40, 3.6.3.41, 3.6.3.42, 3.6.3.43, 3.6.3.44, 3.6.3.46, 3.6.3.47, 3.6.3.48, 3.6.3.49, 3.6.3.5, 3.6.3.50, 3.6.3.51, 3.6.3.52, 3.6.3.53, 3.6.3.54, 3.6.3.6, 3.6.3.7, 3.6.3.8, 3.6.3.9, 3.6.4.1, 3.6.4.10, 3.6.4.11, 3.6.4.12, 3.6.4.13, 3.6.4.2, 3.6.4.3, 3.6.4.4, 3.6.4.5, 3.6.4.6, 3.6.4.7, 3.6.4.8, 3.6.4.9
   ATP + H2O -> ADP + H+ + Phosphate  (cytosol)
   Genes: k141_44_474 or k141_9_220
2. ATP maintenance requirement, EC 3.6.1.15, 3.6.1.3, 3.6.1.5
   ATP + H2O -> ADP + H+ + Phosphate  (cytosol)

Porphyrin and chlorophyll metabolism
1. PC2DHG
   Dihydrosirohydrochlorin + NADP+ -> H+ + NADPH + Sirohydrochlorin  (cytosol)
   Genes: k141_41_800

Gluconeogenesis
1. Pyruvate dehydrogenase (lipoamide), EC 1.2.4.1
   H+ + Lipoamide + Pyruvate -> S-Acetyldihydrolipoamide + CO2  (cytosol)
   Genes: k141_27_68
2. Pyruvate dehydrogenase (dihydrolipoamide) reversible, EC 2.3.1.12, 2.3.1.168
   S-Acetyldihydrolipoamide + CoA <-> Acetyl-CoA + Dihydrolipoamide  (cytosol)
   Genes: k141_27_68

Aromatic Compounds Degradation, Phenylacetyl CoA Catabolom
1. Phenethylamine pqq  oxidoreductase  deaminating
   H2O + Phenethylamine + Pyrroloquinoline-quinone -> Ammonium + Phenylacetaldehyde + Reduced pyrroloquinoline-quinone  (periplasm)

Inorganic polyphosphates metabolism
1. Polyphosphate utilization  GDP dependent
   47 GDP + Polyphosphate 50 -> 47 GTP + Inorganic triphosphate  (cytosol)
   Genes: k141_8_84
2. Polyphosphate kinase  PolyP synthesis
   47 ATP + Inorganic triphosphate <-> 47 ADP + Polyphosphate 50  (cytosol)
   Genes: k141_8_84

CoA Biosynthesis
1. 4'-Phosphopantothenate:L-cysteine ligase, EC 6.3.2.5
   D-4'-Phosphopantothenate + ATP + L-Cysteine -> N-((R)-4-Phosphopantothenoyl)-L-cysteine + AMP + H+ + Diphosphate  (cytosol)
   Genes: k141_18_100

Translation
1. Pseudouridylate synthase
   Alpha-D-Ribose 5-phosphate + Uracil -> H2O + Pseudouridine 5 phosphate  (cytosol)
   Genes: k141_44_301 or k141_8_183

Vitamin B6 metabolism
1. Pyridoxine oxidase, EC 1.1.3.12, 1.4.3.5
   O2 + Pyridoxine -> Hydrogen peroxide + Pyridoxal  (cytosol)
   Genes: k141_9_56
2. Pyridoxine:NADP+ 4-oxidoreductase, EC 1.1.1.65
   H+ + NADPH + Pyridoxal -> NADP+ + Pyridoxine  (cytosol)
   Genes: k141_41_392

Pyridoxine Metabolism
1. Pyridoxal oxidase, EC 1.4.3.5
   2 Hydrogen peroxide + Pyridoxamine -> 2 H2O + Ammonium + 0.5 O2 + Pyridoxal  (cytosol)
   Genes: k141_9_56

Raffinose Metabolism
1. Raffinose hydrolyzing enzyme, EC 3.2.1.26
   H2O + Raffinose -> D-Fructose + Melibiose  (cytosol)
   Genes: k141_12_85

Alternate Carbon source
1. Raffinose hydrolase, EC 3.2.1.26
   H2O + Raffinose -> D-Fructose + Melibiose  (periplasm)
   Genes: k141_12_85

Glycogen and sucrose metabolism
1. Sucrose phosphate synthase, EC 2.4.1.14
   D-Fructose 6-phosphate + UDPglucose -> H+ + Sucrose 6-phosphate + UDP  (cytosol)
   Genes: k141_53_104

FUM transport
1. Succinate:fumarate antiporter
   Fumarate [extracellular space] + Succinate [cytosol] <-> Fumarate [cytosol] + Succinate [extracellular space]
   Genes: k141_19_52

Thiamin Biosynthesis
1. THZSN
   L-Cysteine + 1-deoxy-D-xylulose + L-Tyrosine -> 4-Hydroxy-benzyl alcohol + 4-Methyl-5-(2-hydroxyethyl)-thiazole + CO2 + H2O + 2 H+ + Ammonium + Pyruvate  (cytosol)
   Genes: k141_8_189

Tryptophan metabolism
1. Tryptophan transaminase, EC 2.6.1.27
   2-Oxoglutarate + L-Tryptophan <-> L-Glutamate + Indolepyruvate  (cytosol)
   Genes: k141_27_38 or k141_44_391

Aminosugar metabolism
1. UDP-N-acetyl-D-glucosamine 2-epimerase (Hydrolysis), EC 3.2.1.183, 5.1.3.14, 5.1.3.7
   H2O + UDP-N-acetyl-D-glucosamine <-> N-Acetyl-D-mannosamine + H+ + UDP  (cytosol)
   Genes: k141_11_15 or k141_41_164 or k141_53_13 or k141_53_5 or k141_8_142
2. UDP-N-acetylglucosamine 4-epimerase, EC 5.1.3.2, 5.1.3.7
   UDP-N-acetyl-D-glucosamine <-> UDP-N-acetyl-D-galactosamine  (cytosol)
   Genes: k141_44_601 or k141_8_142 or k141_8_163